SRR9206169.asm1 (Gibbons-Lab/2021_microbiome_course_data): Lipids
Organism: an organism or community that the file does not name
5 reactions and 6 genes.
The model file names no subsystems; reactions are grouped by the subsystem or pathway that their identifiers have in BiGG, VMH, KEGG or MetaCyc, so a group may be only a fragment of its pathway.

reaction | equation | compartment | EC | gene rule | PMID
Acetyl CoA C acyltransferase  decanoyl CoA | Acetyl-CoA + Decanoyl CoA ⇌ 3-Oxododecanoyl-CoA + CoA | cytosol | 2.3.1.16 | - | -
Acyl CoA dehydrogenase  2 methylbutnoyl CoA | 2 2-Methylbutanoyl-CoA + O2 → 2 Trans-2-Methylbut-2-enoyl-CoA + 2 H2O | cytosol | 1.3.99.2 | k141_68_154 | -
Acyl CoA dehydrogenase  decanoyl CoA | Decanoyl CoA + NAD+ ⇌ Trans-Dec-2-enoyl-CoA + H+ + NADH | cytosol | 1.3.99.3 | k141_68_154 | -
Acyl-CoA dehydrogenase (hexadecanoyl-CoA) | NAD+ + Palmitoyl-CoA (n-C16:0CoA) ⇌ H+ + Trans-Hexadec-2-enoyl-CoA + NADH | cytosol | - | k141_68_154 | -
B-ketoacyl synthetase (n-C14:0) | Acetyl-CoA + 17 H+ + 6 Malonyl CoA + 12 NADPH → 6 CO2 + 7 CoA + 5 H2O + 12 NADP+ + Tetradecanoate (n-C14:0) | cytosol | 2.3.1.41 | (k141_25_2 and k141_34_57 and k141_38_33 and k141_7_8) or (k141_25_2 and k141_34_57 and k141_38_33 and k141_44_98 and k141_7_8) | -

Genes: k141_68_154, k141_25_2, k141_34_57, k141_38_33, k141_7_8, k141_44_98